folate polyglutamylation in an organism or community that the file does not name
Subsystem of genome4 (anttonalberdi/metadeep), a genome-scale metabolic model of an organism or community that the file does not name. It holds 3 reactions and 1 gene.
The model file names no subsystems; reactions are grouped by the subsystem or pathway that their identifiers have in BiGG, VMH, KEGG or MetaCyc, so a group may be only a fragment of its pathway.

- a tetrahydrofolate + L-glutamate + ATP -> a tetrahydrofolate + ADP + phosphate in the cytosol. folylpoly-α-glutamate synthetase, encoded by NODE_112_length_94190_cov_16.593605_46.
- a 5,10-methylenetetrahydrofolate + L-glutamate + ATP -> a 5,10-methylenetetrahydrofolate + ADP + phosphate in the cytosol. methylene-tetrahydrofolylpolyglutamate synthetase, encoded by NODE_112_length_94190_cov_16.593605_46.
- an N10-formyltetrahydrofolate + L-glutamate + ATP -> an N10-formyltetrahydrofolate + ADP + phosphate in the cytosol. 10-formyl-tetrahydrofolylpolyglutamate synthetase, encoded by NODE_112_length_94190_cov_16.593605_46.